Fatty acid biosynthesis in Prochlorococcus marinus (strain MIT 9312)
Subsystem of Path2Models BMID000000140305, a genome-scale metabolic model of Prochlorococcus marinus (strain MIT 9312). It holds 44 reactions and 12 genes.
The model assigns no subsystems; reactions are grouped by the KEGG pathway of their KEGG reaction, so a group may be only a fragment of its pathway. Arrows are two-way because the pipeline did not curate directions.

reaction | equation | compartment | EC | gene rule | PMID
MNXR1839_i: R07765 | H(+) + NADH(2-) + (2E)-Octadecenoyl-[acp] <=> Octadecanoyl-[acyl-carrier protein] + NAD(+) | intracellular | 1.3.1.93 | PMT9312_0284 | -
MNXR59480_i: Acyl-[acyl-carrier-protein],hydrogen-donor:oxygen oxidoreductase | Oleoyl-[acyl-carrier protein] + 2 H2O + an oxidized electron acceptor <=> Octadecanoyl-[acyl-carrier protein] + AH2 + dioxygen | intracellular | 1.14.19.2 | PMT9312_1764 | -
MNXR1835_i: Hexadecanoyl-[acyl-carrier protein]:malonyl-CoA C-acyltransferase(decarboxylating, oxoacyl- and enoyl-reducing) | H(+) + NADH(2-) + trans-Hexadec-2-enoyl-[acp] <=> NAD(+) + palmitoyl-[acyl-carrier protein] | intracellular | 1.3.1.9, 2.3.1.86 | PMT9312_0284 | -
MNXR36453_i: R07762 | CO(2) + 3-Oxostearoyl-[acp] + holo-[acyl-carrier protein] <=> carboxyacetyl-[acyl-carrier protein] + palmitoyl-[acyl-carrier protein] | intracellular | 2.3.1.179, 2.3.1.199, 2.3.1.41 | PMT9312_1702 | -
MNXR1836_i: Hexadecanoyl-[acyl-carrier protein:malonyl-CoA C-acyltransferase(decarboxylating, oxoacyl- and enoyl-reducing and thioester-hydrolysing) | H(+) + trans-Hexadec-2-enoyl-[acp] + NADPH <=> NADP(+) + palmitoyl-[acyl-carrier protein] | intracellular | 1.3.1.10, 2.3.1.85 | PMT9312_0284 | -
MNXR192_i: R07763 | H(+) + 3-Oxostearoyl-[acp] + NADPH <=> 3-Hydroxyoctadecanoyl-[acp] + NADP(+) | intracellular | 1.1.1.100 | PMT9312_0453 | -
MNXR148_i: R07764 | H2O + (2E)-Octadecenoyl-[acp] <=> 3-Hydroxyoctadecanoyl-[acp] | intracellular | 4.2.1.134 | PMT9312_1434 | -
MNXR190_i: (3R)-3-Hydroxypalmitoyl-[acyl-carrier-protein]:NADP+ oxidoreductase | H(+) + 3-oxopalmitoyl-[acyl-carrier protein] + NADPH <=> (3R)-3-Hydroxypalmitoyl-[acyl-carrier protein] + NADP(+) | intracellular | 1.1.1.100, 2.3.1.85, 2.3.1.86 | PMT9312_0453 | -
MNXR146_i: (3R)-3-Hydroxypalmitoyl-[acyl-carrier-protein] hydro-lyase | H2O + trans-Hexadec-2-enoyl-[acp] <=> (3R)-3-Hydroxypalmitoyl-[acyl-carrier protein] | intracellular | 2.3.1.85, 2.3.1.86, 4.2.1.59, 4.2.1.61 | PMT9312_1434 | -
MNXR188_i: (3R)-3-Hydroxytetradecanoyl-[acyl-carrier-protein]:NADP+ oxidoreductase | H(+) + 3-Oxotetradecanoyl-[acp] + NADPH <=> (3R)-3-Hydroxytetradecanoyl-[acyl-carrier protein] + NADP(+) | intracellular | 1.1.1.100, 2.3.1.85, 2.3.1.86 | PMT9312_0453 | -
MNXR144_i: (3R)-3-Hydroxypalmitoyl-[acyl-carrier-protein] hydro-lyase | H2O + trans-Tetradec-2-enoyl-[acp] <=> (3R)-3-Hydroxytetradecanoyl-[acyl-carrier protein] | intracellular | 2.3.1.85, 2.3.1.86, 4.2.1.59, 4.2.1.61 | PMT9312_1434 | -
MNXR186_i: (3R)-3-Hydroxydodecanoyl-[acyl-carrier-protein]:NADP+ oxidoreductase | H(+) + 3-Oxododecanoyl-[acp] + NADPH <=> (R)-3-Hydroxydodecanoyl-[acp] + NADP(+) | intracellular | 1.1.1.100, 2.3.1.85, 2.3.1.86 | PMT9312_0453 | -
MNXR142_i: (3R)-3-Hydroxybutanoyl-[acyl-carrier-protein] hydro-lyase | H2O + trans-Dodec-2-enoyl-[acp] <=> (R)-3-Hydroxydodecanoyl-[acp] | intracellular | 2.3.1.85, 2.3.1.86, 4.2.1.58, 4.2.1.59, 4.2.1.60, 4.2.1.61 | PMT9312_1434 | -
MNXR185_i: (3R)-3-Hydroxydecanoyl-[acyl-carrier-protein]:NADP+ oxidoreductase | H(+) + 3-Oxodecanoyl-[acp] + NADPH <=> (3R)-3-Hydroxydecanoyl-[acyl-carrier protein] + NADP(+) | intracellular | 1.1.1.100, 2.3.1.85, 2.3.1.86 | PMT9312_0453 | -
MNXR141_i: (3R)-3-Hydroxybutanoyl-[acyl-carrier-protein] hydro-lyase | H2O + trans-Dec-2-enoyl-[acp] <=> (3R)-3-Hydroxydecanoyl-[acyl-carrier protein] | intracellular | 2.3.1.85, 2.3.1.86, 4.2.1.58, 4.2.1.59, 4.2.1.60, 4.2.1.61 | PMT9312_1434 | -
MNXR196_i: (3R)-3-Hydroxyoctanoyl-[acyl-carrier-protein]:NADP+ oxidoreductase | H(+) + 3-Oxooctanoyl-[acp] + NADPH <=> (3R)-3-Hydroxyoctanoyl-[acyl-carrier protein] + NADP(+) | intracellular | 1.1.1.100, 2.3.1.85, 2.3.1.86 | PMT9312_0453 | -
MNXR152_i: (3R)-3-Hydroxybutanoyl-[acyl-carrier-protein] hydro-lyase | H2O + trans-Oct-2-enoyl-[acp] <=> (3R)-3-Hydroxyoctanoyl-[acyl-carrier protein] | intracellular | 2.3.1.85, 2.3.1.86, 4.2.1.58, 4.2.1.59, 4.2.1.61 | PMT9312_1434 | -
MNXR195_i: (3R)-3-Hydroxyhexanoyl-[acyl-carrier-protein]:NADP+ oxidoreductase | H(+) + 3-Oxohexanoyl-[acp] + NADPH <=> (R)-3-Hydroxyhexanoyl-[acp] + NADP(+) | intracellular | 1.1.1.100, 2.3.1.85, 2.3.1.86 | PMT9312_0453 | -
MNXR151_i: (3R)-3-Hydroxybutanoyl-[acyl-carrier-protein] hydro-lyase | H2O + trans-Hex-2-enoyl-[acp] <=> (R)-3-Hydroxyhexanoyl-[acp] | intracellular | 2.3.1.85, 2.3.1.86, 4.2.1.58, 4.2.1.59 | PMT9312_1434 | -
MNXR15709_i: (3R)-3-Hydroxybutanoyl-[acyl-carrier protein]:NADP+ oxidoreductase | H(+) + acetoacetyl-[acyl-carrier protein] + NADPH <=> NADP(+) + (3R)-3-Hydroxybutanoyl-[acyl-carrier protein] | intracellular | 1.1.1.100, 2.3.1.85, 2.3.1.86 | PMT9312_0453 | -
MNXR7646_i: (3R)-3-Hydroxybutanoyl-[acyl-carrier-protein] hydro-lyase | H2O + But-2-enoyl-[acyl-carrier protein] <=> (3R)-3-Hydroxybutanoyl-[acyl-carrier protein] | intracellular | 4.2.1.58, 4.2.1.59 | PMT9312_1434 | -
MNXR1832_i: Tetradecanoyl-[acyl-carrier protein]:malonyl-CoA C-acyltransferase(decarboxylating, oxoacyl- and enoyl-reducing and thioester-hydrolysing) | H(+) + trans-Tetradec-2-enoyl-[acp] + NADPH <=> NADP(+) + myristoyl-[acyl-carrier protein] | intracellular | 1.3.1.10, 2.3.1.85 | PMT9312_0284 | -
MNXR36129_i: Tetradecanoyl-[acyl-carrier protein]:malonyl-[acyl-carrier-protein] C-acyltransferase (decarboxylating) | CO(2) + 3-oxopalmitoyl-[acyl-carrier protein] + holo-[acyl-carrier protein] <=> carboxyacetyl-[acyl-carrier protein] + myristoyl-[acyl-carrier protein] | intracellular | 2.3.1.179, 2.3.1.180, 2.3.1.41, 2.3.1.85, 2.3.1.86 | PMT9312_1702 | -
MNXR36022_i: Acyl-[acyl-carrier-protein]:malonyl-[acyl-carrier-protein] C-acyltransferase (decarboxylating) | acetyl-[acyl-carrier protein] + carboxyacetyl-[acyl-carrier protein] <=> acetoacetyl-[acyl-carrier protein] + CO(2) + holo-[acyl-carrier protein] | intracellular | 2.3.1.179, 2.3.1.180, 2.3.1.41, 2.3.1.85, 2.3.1.86 | PMT9312_0138 or PMT9312_1702 | -
MNXR35617_i: acetyl-CoA:[acyl-carrier-protein] S-acetyltransferase | CoA + acetyl-[acyl-carrier protein] <=> acetyl-CoA(4-) + holo-[acyl-carrier protein] | intracellular | 2.3.1.179, 2.3.1.180, 2.3.1.38, 2.3.1.41, 2.3.1.85, 2.3.1.86 | PMT9312_0138 | -
MNXR54913_i: dodecanoyl-[acyl-carrier-protein]:malonyl-[acyl-carrier-protein] C-acyltransferase (decarboxylating) | CO(2) + 3-Oxotetradecanoyl-[acp] + holo-[acyl-carrier protein] <=> carboxyacetyl-[acyl-carrier protein] + a dodecanoyl-[acp] | intracellular | 2.3.1.179, 2.3.1.180, 2.3.1.41, 2.3.1.85, 2.3.1.86 | PMT9312_1702 | -
MNXR55308_i: Dodecanoyl-[acyl-carrier protein]:malonyl-CoA C-acyltransferase(decarboxylating, oxoacyl- and enoyl-reducing) | H(+) + NADH(2-) + trans-Dodec-2-enoyl-[acp] <=> a dodecanoyl-[acp] + NAD(+) | intracellular | 1.3.1.9, 2.3.1.86 | PMT9312_0284 | -
MNXR55309_i: Dodecanoyl-[acyl-carrier protein]: malonyl-CoA C-acyltransferase(decarboxylating, oxoacyl- and enoyl-reducing and thioester-hydrolysing) | H(+) + trans-Dodec-2-enoyl-[acp] + NADPH <=> NADP(+) + a dodecanoyl-[acp] | intracellular | 1.3.1.10, 2.3.1.85 | PMT9312_0284 | -
MNXR1826_i: Decanoyl-[acyl-carrier protein]:malonyl-CoA C-acyltransferase(decarboxylating, oxoacyl- and enoyl-reducing and thioester-hydrolysing) | H(+) + trans-Dec-2-enoyl-[acp] + NADPH <=> decanoyl-[acyl-carrier protein] + NADP(+) | intracellular | 1.3.1.10, 2.3.1.85 | PMT9312_0284 | -
MNXR36128_i: Decanoyl-[acyl-carrier protein]:malonyl-[acyl-carrier-protein] C-acyltransferase (decarboxylating) | CO(2) + 3-Oxododecanoyl-[acp] + holo-[acyl-carrier protein] <=> decanoyl-[acyl-carrier protein] + carboxyacetyl-[acyl-carrier protein] | intracellular | 2.3.1.179, 2.3.1.180, 2.3.1.41, 2.3.1.85, 2.3.1.86 | PMT9312_1702 | -
MNXR1825_i: Decanoyl-[acyl-carrier protein]:malonyl-CoA C-acyltransferase(decarboxylating, oxoacyl- and enoyl-reducing) | H(+) + NADH(2-) + trans-Dec-2-enoyl-[acp] <=> decanoyl-[acyl-carrier protein] + NAD(+) | intracellular | 1.3.1.9, 2.3.1.86 | PMT9312_0284 | -
MNXR1831_i: Tetradecanoyl-[acyl-carrier protein]:malonyl-CoA C-acyltransferase(decarboxylating, oxoacyl- and enoyl-reducing) | H(+) + NADH(2-) + trans-Tetradec-2-enoyl-[acp] <=> myristoyl-[acyl-carrier protein] + NAD(+) | intracellular | 1.3.1.9, 2.3.1.86 | PMT9312_0284 | -
MNXR1847_i: Octanoyl-[acyl-carrier protein]:malonyl-CoA C-acyltransferase(decarboxylating, oxoacyl- and enoyl-reducing) | H(+) + NADH(2-) + trans-Oct-2-enoyl-[acp] <=> NAD(+) + octanoyl-[acyl-carrier protein] | intracellular | 1.3.1.9, 2.3.1.86 | PMT9312_0284 | -
MNXR1845_i: Hexanoyl-[acyl-carrier protein]:malonyl-CoA C-acyltransferase(decarboxylating, oxoacyl- and enoyl-reducing) | H(+) + NADH(2-) + trans-Hex-2-enoyl-[acp] <=> Hexanoyl-[acp] + NAD(+) | intracellular | 1.3.1.9, 2.3.1.86 | PMT9312_0284 | -
MNXR36126_i: hexanoyl-[acyl-carrier protein]:malonyl-[acyl-carrier-protein] C-acyltransferase (decarboxylating) | CO(2) + 3-Oxooctanoyl-[acp] + holo-[acyl-carrier protein] <=> carboxyacetyl-[acyl-carrier protein] + Hexanoyl-[acp] | intracellular | 2.3.1.179, 2.3.1.180, 2.3.1.41, 2.3.1.85, 2.3.1.86 | PMT9312_1702 | -
MNXR1846_i: Hexanoyl-[acyl-carrier protein]:oxoacyl- and enoyl-reducing and thioester-hydrolysing) | H(+) + trans-Hex-2-enoyl-[acp] + NADPH <=> Hexanoyl-[acp] + NADP(+) | intracellular | 1.3.1.10, 2.3.1.85 | PMT9312_0284 | -
MNXR1848_i: Octanoyl-[acyl-carrier protein]:malonyl-CoA C-acyltransferase(decarboxylating, oxoacyl- and enoyl-reducing and thioester-hydrolysing) | H(+) + trans-Oct-2-enoyl-[acp] + NADPH <=> NADP(+) + octanoyl-[acyl-carrier protein] | intracellular | 1.3.1.10, 2.3.1.85 | PMT9312_0284 | -
MNXR1844_i: Butyryl-[acyl-carrier protein]:malonyl-CoA C-acyltransferase(decarboxylating, oxoacyl- and enoyl-reducing and thioester-hydrolysing) | H(+) + But-2-enoyl-[acyl-carrier protein] + NADPH <=> Butyryl-[acp] + NADP(+) | intracellular | 1.3.1.10 | PMT9312_0284 | -
MNXR36125_i: butyryl-[acyl-carrier protein]:malonyl-[acyl-carrier-protein] C-acyltransferase (decarboxylating) | CO(2) + 3-Oxohexanoyl-[acp] + holo-[acyl-carrier protein] <=> carboxyacetyl-[acyl-carrier protein] + Butyryl-[acp] | intracellular | 2.3.1.179, 2.3.1.180, 2.3.1.41, 2.3.1.85, 2.3.1.86 | PMT9312_1702 | -
MNXR1843_i: Butyryl-[acyl-carrier protein]:malonyl-CoA C-acyltransferase(decarboxylating, oxoacyl- and enoyl-reducing) | H(+) + NADH(2-) + But-2-enoyl-[acyl-carrier protein] <=> Butyryl-[acp] + NAD(+) | intracellular | 1.3.1.9, 2.3.1.86 | PMT9312_0284 | -
MNXR36127_i: Octanoyl-[acyl-carrier protein]:malonyl-[acyl-carrier-protein] C-acyltransferase (decarboxylating) | CO(2) + 3-Oxodecanoyl-[acp] + holo-[acyl-carrier protein] <=> carboxyacetyl-[acyl-carrier protein] + octanoyl-[acyl-carrier protein] | intracellular | 2.3.1.179, 2.3.1.180, 2.3.1.41, 2.3.1.85, 2.3.1.86 | PMT9312_1702 | -
MNXR35619_i: Malonyl-CoA:[acyl-carrier-protein] S-malonyltransferase | CoA + carboxyacetyl-[acyl-carrier protein] <=> malonyl-CoA(5-) + holo-[acyl-carrier protein] | intracellular | 2.3.1.0, 2.3.1.39, 2.3.1.85, 2.3.1.86 | PMT9312_0139 | -
MNXR358_i: Acetyl-CoA:carbon-dioxide ligase (ADP-forming) | H(+) + malonyl-CoA(5-) + ADP + phosphate <=> acetyl-CoA(4-) + ATP + bicarbonate | intracellular | 6.4.1.2 | PMT9312_0027 or PMT9312_0062 or PMT9312_0534 or PMT9312_0792 | -
MNXR2003_i: Palmitate:CoA ligase (AMP-forming) | diphosphate(3-) + AMP + palmitoyl-CoA <=> palmitate + CoA + ATP | intracellular | 6.2.1.12, 6.2.1.3 | PMT9312_0398 | -